Reactions with no subsystem in Streptococcus anginosus SK52
Subsystem of AGORA2 Streptococcus anginosus SK52, a genome-scale metabolic model of Streptococcus anginosus SK52, version 2.01. It holds 12 reactions and 11 genes.

1. ATP synthase (four protons for one ATP) (ATPS4), EC 3.6.3.14
   ADP [cytosol] + 4 H+ [extracellular space] + phosphate [cytosol] → ATP [cytosol] + H2O [cytosol] + 3 H+ [cytosol]
   Genes: B6C93_RS01685 and unknown gene and B6C93_RS01690 and unknown genes and B6C93_RS01680 and unknown gene and B6C93_RS01695 and B6C93_RS01675

2. Fe2 NAD oxidoreductase (FE2DH)
   2 Fe2+ + H+ + NAD+ ⇌ 2 Fe3+ + NADH  (cytosol)
   Genes: B6C93_RS00785

3. bio1
   0.0079397 10-Formyltetrahydrofolate + 0.0079397 2-Demethylmenaquinone 8 + 0.0079397 5-Methyltetrahydrofolate + 0.0079397 acyl carrier protein + 0.0018061 Peptidoglycan polymer (n subunits) + 0.0079397 Adenosylcobalamin + 0.0018061 Anteisoheptadecanoyllipoteichoic acid (n=24), linked, unsubstituted + 0.0018061 Anteisoheptadecanoyllipoteichoic acid (n=24), linked, N-acetyl-D-glucosamine + 0.0018061 Anteisoheptadecanoyllipoteichoic acid (n=24), linked, D-alanine substituted + 0.0018061 Anteisoheptadecanoyllipoteichoic acid (n=24), linked, glucose substituted + 0.26756 L-alanine + 0.0079397 S-Adenosyl-L-methionine + 0.1934 L-arginine + 0.14833 L-asparagine + 0.14833 L-aspartate + 41.2914 ATP + 0.0079397 calcium(2+) + 0.0079397 Chloride + 0.0085871 cardiolipin (tetraoctadecanoyl, n-C18:0) + 0.0085871 cardiolipin (14-methyl-hexadecanoyl, anteiso-C17) + 0.0085871 cardiolipin (15-methyl-hexadecanoyl, iso-C17) + 0.0079397 CoA + 0.0079397 Co2+ + 0.026124 CTP + 0.0079397 Cu2+ + 0.056954 L-cysteine + 0.016502 dATP + 0.010374 dCTP + 0.010374 dGTP + DNA replication + 0.016502 dTTP + 0.0079397 FAD + 0.0079397 Fe2+ + 0.0079397 Fe3+ + 0.261 L-glutamine + 0.261 L-glutamate + 0.40933 Glycine + 0.0018061 glycerol teichoic acid (n=45), linked, unsubstituted + 0.0018061 glycerol teichoic acid (n=45), linked, D-ala substituted + 0.0018061 glycerol teichoic acid (n=45), linked, glucose substituted + 0.0079397 Reduced glutathione + 0.042403 GTP + 41.257 H+ + 0.081948 L-histidine + 0.0018061 Isoheptadecanoyllipoteichoic acid (n=24), linked, unsubstituted + 0.0018061 Isoheptadecanoyllipoteichoic acid (n=24), linked, N-acetyl-D-glucosamine + 0.0018061 Isoheptadecanoyllipoteichoic acid (n=24), linked, D-alanine substituted + 0.0018061 Isoheptadecanoyllipoteichoic acid (n=24), linked, glucose substituted + 0.27043 L-isoleucine + 0.0079397 potassium + 0.34746 L-leucine + 0.3237 L-lysine + 0.1135 L-methionine + 0.0079397 magnesium + 0.0079397 Mn2+ + 0.0079397 Menaquinone 8 + 0.0079397 NAD+ + 0.0079397 NADP+ + 0.0085871 phosphatidylethanolamine (dioctadecanoyl, n-C18:0) + 0.0085871 Phosphatidylethanolamine (14-methyl-hexadecanoyl, anteiso-C17) + 0.0085871 Phosphatidylethanolamine (15-methyl-hexadecanoyl, iso-C17) + 0.0085871 Phosphatidylglycerol (dioctadecanoyl, n-C18:0) + 0.0085871 Phosphatidylglycerol (14-methyl-hexadecanoyl, anteiso-C17) + 0.0085871 Phosphatidylglycerol (15-methyl-hexadecanoyl, iso-C17) + 0.17619 L-phenylalanine + 0.0079397 Protoheme + 0.16103 L-proline + Protein biosynthesis + 0.0079397 Putrescine + 0.0079397 Pyridoxal 5-phosphate + 0.0079397 Ubiquinone-8 + 0.0079397 Riboflavin + RNA transcription + 0.21675 L-serine + 0.0079397 Siroheme + 0.0079397 sulfate + 0.0079397 Spermidine + 0.0018061 Stearoyllipoteichoic acid (n=24), linked, unsubstituted + 0.0018061 Stearoyllipoteichoic acid (n=24), linked, N-acetyl-D-glucosamine + 0.0018061 Stearoyllipoteichoic acid (n=24), linked, D-alanine substituted + 0.0018061 Stearoyllipoteichoic acid (n=24), linked, glucose substituted + 0.0018061 minor teichoic acid (acetylgalactosamine glucose phosphate, n=30) + 0.0079397 5,6,7,8-Tetrahydrofolate + 0.0079397 Thiamine diphosphate + 0.18684 L-threonine + 0.054496 L-tryptophan + 0.11104 L-tyrosine + 0.0018061 Undecaprenyl diphosphate + 0.028225 UTP + 0.30772 L-valine + 0.0079397 Zinc → 0.0072242 Peptidoglycan polymer (n-1 subunits) + 41.257 ADP + 0.0079397 apoprotein + Produced biomass + 0.0079397 Cobinamide + 0.0079397 5,6-Dimethylbenzimidazole + 45.354 H2O + 41.2491 phosphate + 0.1849 Diphosphate  (cytosol)

4. flavin reductase (NAD) (FLVRx), EC 1.5.1.36, 1.5.1.41
   H+ + NADH + Riboflavin → NAD+ + Reduced riboflavin  (cytosol)
   Genes: B6C93_RS05230

5. ferredoxin oxidoreductase (FRDOr), EC 1.18.1.2
   Reduced ferredoxin + NADP+ ⇌ Oxidized ferredoxin + H+ + NADPH  (cytosol)
   Genes: EL079_RS01745

6. NADH dehydrogenase (menaquinone-8 & 0 protons) (NADH10), EC 1.6.5.3
   H+ + Menaquinone 8 + NADH → Menaquinol 8 + NAD+  (cytosol)
   Genes: EL079_RS05260

7. NADH dehydrogenase (ubiquinone-8 ) (NADH5), EC 1.6.5.3
   H+ + NADH + Ubiquinone-8 → NAD+ + Ubiquinol-8  (cytosol)
   Genes: EL079_RS05260

8. NADH dehydrogenase (ubiquinone-8 & 3.5 protons) (NADH6), EC 1.6.5.3
   4.5 H+ [cytosol] + NADH [cytosol] + Ubiquinone-8 [cytosol] → 3.5 H+ [extracellular space] + NAD+ [cytosol] + Ubiquinol-8 [cytosol]
   Genes: nox

9. NADH dehydrogenase (menaquinone-8 & 2 protons) (NADH7), EC 1.6.5.3
   3 H+ [cytosol] + Menaquinone 8 [cytosol] + NADH [cytosol] → 2 H+ [extracellular space] + Menaquinol 8 [cytosol] + NAD+ [cytosol]
   Genes: nox

10. NADH dehydrogenase (demethylmenaquinone-8 & 2.8 protons) (NADH8), EC 1.6.5.3
   2-Demethylmenaquinone 8 [cytosol] + 3.8 H+ [cytosol] + NADH [cytosol] → 2-Demethylmenaquinol 8 [cytosol] + 2.8 H+ [extracellular space] + NAD+ [cytosol]
   Genes: nox

11. NADH dehydrogenase (demethylmenaquinone-8 & 0 protons) (NADH9), EC 1.6.5.3
   2-Demethylmenaquinone 8 + H+ + NADH → 2-Demethylmenaquinol 8 + NAD+  (cytosol)
   Genes: EL079_RS05260

12. sn-glycerol 3-phosphate:quinone oxidoreductase (SNG3PQOR)
   Glycerol 3-phosphate + Chinone ⇌ Dihydroxyacetone phosphate + Hydroquinone  (cytosol)
   Genes: EL079_RS08690